Bacterial chemotaxis - Hymenobacter sp. APR13
KEGG pathway hym02030
Organism: Hymenobacter sp. APR13 (Prokaryotes > Bacteria > Bacteroidota > Hymenobacter)
Projected from a reference pathway through KEGG orthologs, so not all of it need apply to this organism.
Class: Cellular Processes > Cell motility

Interactions and regulation (reference wiring, genes placed by orthology):
* Key: -> activation, -| inhibition, => induced expression, =| repressed expression, --- binding, -+- dissociation, ..> indirect effect, -/- lost interaction, ... state change.
* N008_19715 [cheA] -> N008_19725 [cheY]; N008_16035 [cheB]/N008_19720 [cheB]/N008_16040 [cheBR] (phosphorylation)
* N008_19725 [cheY] -+- N008_19710 [cheC]

Genes:
* N008_19715: hypothetical protein [K03407; EC 2.7.13.3]
* N008_19730: hypothetical protein [K03408]
* N008_19725: chemotaxis protein CheY [K03413]
* N008_19710: hypothetical protein [K03410]
* N008_16035: hypothetical protein [K03412; EC 3.1.1.61, 3.5.1.44]
* N008_19720: hypothetical protein [K03412; EC 3.1.1.61, 3.5.1.44]
* N008_16040: hypothetical protein [K13924; EC 2.1.1.80, 3.1.1.61]
